Pathway: Glutathione metabolism - Mesomycoplasma hyorhinis MCLD
KEGG pathway mhm00480
Organism: Mesomycoplasma hyorhinis MCLD (Prokaryotes > Bacteria > Mycoplasmatota > Mesomycoplasma)
Derived from the reference map by orthology, which does not show that the pathway is active here.
Class: Metabolism > Metabolism of other amino acids

[Reactions]
* Cys-Gly => Glycine + L-Cysteine. Cys-Gly + H2O <=> L-Cysteine + Glycine (R00899, EC 3.4.11.1). Catalysed by leucyl aminopeptidase: SRH_02020.
* R-S-Cysteinylglycine => S-Substituted L-cysteine + Glycine. R-S-Cysteinylglycine + H2O <=> S-Substituted L-cysteine + Glycine (R04951, EC 3.4.11.1). Catalysed by leucyl aminopeptidase: SRH_02020.
